# Cardiolipin Biosynthesis CL(i-12:0/a-21:0/a-15:0/i-15:0) (SMP0050459, PW051367)

Organism: Homo sapiens
Category: Disease

## Summary
Cardiolipin (CL) is an important component of the inner mitochondrial membrane where it constitutes about 20% of the total lipid composition. It is essential for the optimal function of numerous enzymes that are involved in mitochondrial energy metabolism. (Wikipedia) Cardiolipin biosynthesis occurs mainly in the mitochondria, but there also exists an alternative synthesis route for CDP-diacylglycerol that takes place in the endoplasmic reticulum. This second route may supplement this pathway. All membrane-localized enzymes are coloured dark green in the image. First, dihydroxyacetone phosphate (or glycerone phosphate) from glycolysis is used by the cytosolic enzyme glycerol-3-phosphate dehydrogenase [NAD(+)] to synthesize sn-glycerol 3-phosphate. Second, the mitochondrial outer membrane enzyme glycerol-3-phosphate acyltransferase esterifies an acyl-group to the sn-1 position of sn-glycerol 3-phosphate to form 1-acyl-sn-glycerol 3-phosphate (lysophosphatidic acid or LPA). Third, the enzyme 1-acyl-sn-glycerol-3-phosphate acyltransferase converts LPA into phosphatidic acid (PA or 1,2-diacyl-sn-glycerol 3-phosphate) by esterifying an acyl-group to the sn-2 position of the glycerol backbone. PA is then transferred to the inner mitochondrial membrane to continue cardiolipin synthesis. Fourth, magnesium-dependent phosphatidate cytidylyltransferase catalyzes the conversion of PA into CDP-diacylglycerol. Fifth, CDP-diacylglycerol--glycerol-3-phosphate 3-phosphatidyltransferase synthesizes phosphatidylglycerophosphate (PGP). Sixth, phosphatidylglycerophosphatase and protein-tyrosine phosphatase dephosphorylates PGP to form phosphatidylglycerol (PG). Last, cardiolipin synthase catalyzes the synthesis of cardiolipin by transferring a phosphatidyl group from a second CDP-diacylglycerol to PG. It requires a divalent metal cation cofactor. Newly synthesized cardiolipins undergo remodeling, a process carried out by the enzyme tafazzin. A mutated tafazzin gene disrupts this post-synthetic remodeling and causes Barth syndrome (BTHS), an X-linked human disease (PMID: 16973164). BTHS patients seem to lack acyl specificity and consequently, many potential cardiolipin species can exist (PMID: 16226238).

## Steps
1. NADH + Dihydroxyacetone phosphate + Hydrogen Ion => NAD + Glycerol 3-phosphate; catalysed by Glycerol-3-phosphate dehydrogenase [NAD(+)], cytoplasmic (GPD1)
2. Isododecanoyl-CoA + Glycerol 3-phosphate => Coenzyme A + LPA(i-12:0/0:0); catalysed by Glycerol-3-phosphate acyltransferase 1, mitochondrial (GPAM)
3. LPA(i-12:0/0:0) + Anteisoheneicosanoyl-CoA => Coenzyme A + PA(i-12:0/a-21:0); catalysed by 1-acyl-sn-glycerol-3-phosphate acyltransferase epsilon (AGPAT5)
4. Cytidine triphosphate + PA(i-12:0/a-21:0) => CDP-DG(i-12:0/a-21:0) + Pyrophosphate; catalysed by Phosphatidate cytidylyltransferase 2 (CDS2); EC 2.7.7.41
5. CDP-DG(i-12:0/a-21:0) + Glycerol 3-phosphate => Cytidine monophosphate + PGP(i-12:0/a-21:0); catalysed by CDP-diacylglycerol--glycerol-3-phosphate 3-phosphatidyltransferase, mitochondrial (PGS1); EC 2.7.8.5
6. Water + PGP(i-12:0/a-21:0) => Phosphate + PG(i-12:0/a-21:0); catalysed by Phosphatidylglycerophosphatase and protein-tyrosine phosphatase 1 (PTPMT1)
7. CDP-DG(a-15:0/i-15:0) + PG(i-12:0/a-21:0) => Cytidine monophosphate + CL(i-12:0/a-21:0/a-15:0/i-15:0); catalysed by Cardiolipin synthase (CRLS1)

## Linked pathways
Glycolysis via Dihydroxyacetone phosphate

## Proteins
Phosphatidate cytidylyltransferase 2 (CDS2, O95674); Cardiolipin synthase (CRLS1, Q9UJA2); CDP-diacylglycerol--glycerol-3-phosphate 3-phosphatidyltransferase, mitochondrial (PGS1, Q32NB8); Glycerol-3-phosphate acyltransferase 1, mitochondrial (GPAM, Q9HCL2); Glycerol-3-phosphate dehydrogenase [NAD(+)], cytoplasmic (GPD1, P21695); Phosphatidylglycerophosphatase and protein-tyrosine phosphatase 1 (PTPMT1, Q8WUK0); 1-acyl-sn-glycerol-3-phosphate acyltransferase epsilon (AGPAT5, Q9NUQ2)

## Metabolites
Anteisoheneicosanoyl-CoA; CDP-DG(a-15:0/i-15:0); CDP-DG(i-12:0/a-21:0); CL(i-12:0/a-21:0/a-15:0/i-15:0); Coenzyme A; Cytidine monophosphate; Cytidine triphosphate; Dihydroxyacetone phosphate; Glycerol 3-phosphate; Hydrogen Ion; Isododecanoyl-CoA; LPA(i-12:0/0:0); NAD; NADH; PA(i-12:0/a-21:0); PG(i-12:0/a-21:0); PGP(i-12:0/a-21:0); Phosphate; Pyrophosphate; Water

## References
PMID 16678169, PMID 21173190, PMID 22409430, PMID 18238778, PMID 16460752, PMID 24549054, PMID 7772607, PMID 14702039, PMID 17974005